mergedModel (LewisLabUCSD/celegans_reconciliation): lysine Metabolism
Organism: Caenorhabditis elegans
10 reactions and 3 genes.

1. AADSACYCL m, EC 1.2.1.31, 1.4.1.18
   H2O + Delta1-piperideine-6-carboxylate <=> L-2-Aminoadipate 6-semialdehyde  (mitochondrion)
   Genes: alh-9
   Note: Synonyms: none
Spontaneous reaction
proteins: F01F1.6
citations:

2. AADSACYCL c, EC 1.2.1.31, 1.4.1.18
   H2O + Delta1-piperideine-6-carboxylate <=> L-2-Aminoadipate 6-semialdehyde  (cytosol)
   Genes: alh-9
   Note: Synonyms: none
Spontaneous reaction
proteins: F01F1.6
citations:

3. RXN 8162 m
   2 H2O + Delta1-piperideine-6-carboxylate + NAD+ <=> L-2-Aminoadipate + H+ + NADH  (mitochondrion)
   Genes: alh-9
   Note: Synonyms: none
proteins: F01F1.6
citations:

4. 2-aminoadipate aminotransferase, EC 2.6.1.39
   2-Oxoglutarate + L-2-Aminoadipate <=> 2-Oxoadipate + L-glutamate  (mitochondrion)
   Genes: TBD
   Note: Synonyms: L-KYNURENINE/alpha-AMINOADIPATE AMINOTRANSFERASE
citations:

5. RXN 8162 c
   2 H2O + NAD+ + Delta1-piperideine-6-carboxylate <=> H+ + NADH + L-2-Aminoadipate  (cytosol)
   Genes: alh-9
   Note: Synonyms: none
proteins: F01F1.6
citations:

6. 2-aminoadipate aminotransferase, EC 2.6.1.39
   2-Oxoglutarate + L-2-Aminoadipate <=> 2-Oxoadipate + L-glutamate  (cytosol)
   Note: Synonyms: L-KYNURENINE/alpha-AMINOADIPATE AMINOTRANSFERASE
citations:

7. Saccharopine dehydrogenase (NADP+, L-lysine forming)
   2-Oxoglutarate + 5 H+ + L-lysine + NADPH => H2O + saccharopine + NADP+  (cytosol)
   Genes: aass-1
   Note: Synonyms: none
proteins: R02D3.1
citations:

8. Saccharopine dehydrogenase (NAD+, L-glutamate forming)
   H2O + saccharopine + NAD+ => L-2-Aminoadipate 6-semialdehyde + 6 H+ + L-glutamate + NADH  (cytosol)
   Genes: aass-1
   Note: Synonyms: none
proteins: R02D3.1
citations:

9. Saccharopine dehydrogenase (NADP+, L-lysine forming)
   2-Oxoglutarate + 5 H+ + L-lysine + NADPH => H2O + saccharopine + NADP+  (mitochondrion)
   Genes: aass-1
   Note: Synonyms: none
proteins: R02D3.1
citations:

10. Saccharopine dehydrogenase (NAD+, L-glutamate forming)
   H2O + saccharopine + NAD+ => L-2-Aminoadipate 6-semialdehyde + 6 H+ + L-glutamate + NADH  (mitochondrion)
   Genes: aass-1
   Note: Synonyms: none
proteins: R02D3.1
citations: